model_Cauris2020 (icakin/Candidas): Transporters pathway (part 9 of 9)
Organism: an organism or community that the file does not name
1035 reactions.

reaction | equation | compartment | EC | gene rule | PMID
1.0 H2O (cyto) + 1.0 Lanosterol (extr) + 1.0 ATP (cyto) => 1.0 Lanosterol (cyto) + 1.0 ADP (cyto) + 1.0 Orthophosphate (cyto) | C01724_Lanosterol [extracellular] + C00002_ATP [cytoplasmic] + C00001 [cytoplasmic] => C00008_ADP [cytoplasmic] + C01724_Lanosterol [cytoplasmic] + C00009_Orthophosphate [cytoplasmic] | several | - | - | -
1.0 H2O (cyto) + 1.0 Lanosterol (cyto) + 1.0 ATP (cyto) => 1.0 Lanosterol (extr) + 1.0 ADP (cyto) + 1.0 Orthophosphate (cyto) | C01724_Lanosterol [cytoplasmic] + C00002_ATP [cytoplasmic] + C00001 [cytoplasmic] => C00008_ADP [cytoplasmic] + C01724_Lanosterol [extracellular] + C00009_Orthophosphate [cytoplasmic] | several | - | - | -
1.0 H2O (cyto) + 1.0 ATP (cyto) + 1.0 4alpha-Methylzymosterol-4-carboxylate (cyto) => 1.0 4alpha-Methylzymosterol-4-carboxylate (extr) + 1.0 ADP (cyto) + 1.0 Orthophosphate (cyto) | C00002_ATP [cytoplasmic] + C15808_4alpha-Methylzymosterol-4-carboxylate [cytoplasmic] + C00001 [cytoplasmic] => C00008_ADP [cytoplasmic] + C00009_Orthophosphate [cytoplasmic] + C15808_4alpha-Methylzymosterol-4-carboxylate [extracellular] | several | - | - | -
1.0 H2O (cyto) + 1.0 ATP (cyto) + 1.0 4alpha-Methylzymosterol-4-carboxylate (extr) => 1.0 4alpha-Methylzymosterol-4-carboxylate (cyto) + 1.0 ADP (cyto) + 1.0 Orthophosphate (cyto) | C00002_ATP [cytoplasmic] + C15808_4alpha-Methylzymosterol-4-carboxylate [extracellular] + C00001 [cytoplasmic] => C00008_ADP [cytoplasmic] + C00009_Orthophosphate [cytoplasmic] + C15808_4alpha-Methylzymosterol-4-carboxylate [cytoplasmic] | several | - | - | -
1.0 H2O (cyto) + 1.0 gamma-L-Glutamyl-L-cysteine (cyto) + 1.0 ATP (cyto) => 1.0 gamma-L-Glutamyl-L-cysteine (extr) + 1.0 ADP (cyto) + 1.0 Orthophosphate (cyto) | C00002_ATP [cytoplasmic] + C00669_gamma-L-Glutamyl-L-cysteine [cytoplasmic] + C00001 [cytoplasmic] => C00008_ADP [cytoplasmic] + C00009_Orthophosphate [cytoplasmic] + C00669_gamma-L-Glutamyl-L-cysteine [extracellular] | several | - | - | -
1.0 gamma-L-Glutamyl-L-cysteine (extr) => 1.0 gamma-L-Glutamyl-L-cysteine (cyto) | C00669_gamma-L-Glutamyl-L-cysteine [extracellular] => C00669_gamma-L-Glutamyl-L-cysteine [cytoplasmic] | several | - | - | -
1.0 gamma-L-Glutamyl-L-cysteine (cyto) => 1.0 gamma-L-Glutamyl-L-cysteine (extr) | C00669_gamma-L-Glutamyl-L-cysteine [cytoplasmic] => C00669_gamma-L-Glutamyl-L-cysteine [extracellular] | several | - | - | -
CMP (mito) => CMP (extr) | C00055_CMP [mitochondria] => C00055_CMP [extracellular] | several | - | - | -
1.0 Chitobiose (cyto) <=> 1.0 Chitobiose (extr) | C01674_Chitobiose [cytoplasmic] <=> C01674_Chitobiose [extracellular] | several | - | - | -
Ethanol (extr) <=> Ethanol (cyto) | C00469_Ethanol [extracellular] <=> C00469_Ethanol [cytoplasmic] | several | - | - | -
Ethanol (Cyto) <=> Ethanol (Mito) | C00469_Ethanol [cytoplasmic] <=> C00469_Ethanol [mitochondria] | several | - | - | -
all-trans-nonaprenyl diphosphate (Mito) <=> all-trans-nonaprenyl diphosphate (Cyto) | C04145_all-trans-Nonaprenyl diphosphate [mitochondria] <=> C04145_all-trans-Nonaprenyl diphosphate [cytoplasmic] | several | - | - | -
1.0 O2.- (cyto) <=> 1.0 O2.- (extr) | C00704_O2.- [cytoplasmic] <=> C00704_O2.- [extracellular] | several | - | - | -
all-trans-Pentaprenyl diphosphate (mito) <=> all-trans-Pentaprenyl diphosphate (cyto) | C04217_all-trans-Pentaprenyl diphosphate [mitochondria] <=> C04217_all-trans-Pentaprenyl diphosphate [cytoplasmic] | several | - | - | -
1.0 myo-Inositol (extr) => 1.0 myo-Inositol (cyto) | C00137_myo-Inositol [extracellular] => C00137_myo-Inositol [cytoplasmic] | several | - | - | -
Quinolinate (Mito) <=> Quinolinate (Cyto) | C03722_Quinolinate [mitochondria] <=> C03722_Quinolinate [cytoplasmic] | several | - | - | -
Formate (extr) <=> Formate (cyto) | C00058_Formate [extracellular] <=> C00058_Formate [cytoplasmic] | several | - | - | -
Cadaverine (Extr) <=> Cadaverine (Cyto) | C01672_Cadaverine [extracellular] <=> C01672_Cadaverine [cytoplasmic] | several | - | - | -
1.0 4-Trimethylammoniobutanoate (extr) => 1.0 4-Trimethylammoniobutanoate (cyto) | C01181_4-Trimethylammoniobutanoate [extracellular] => C01181_4-Trimethylammoniobutanoate [cytoplasmic] | several | - | - | -
1.0 Mannitol (extr) => 1.0 Mannitol (cyto) | C00392_Mannitol [extracellular] => C00392_Mannitol [cytoplasmic] | several | - | - | -
1.0 Mannitol (extr) <=> 1.0 Mannitol (cyto) | C00392_Mannitol [extracellular] <=> C00392_Mannitol [cytoplasmic] | several | - | - | -
Succinyl-CoA (mito) <=> Succinyl-CoA (cyto) | C00091_Succinyl-CoA [mitochondria] <=> C00091_Succinyl-CoA [cytoplasmic] | several | - | - | -
Starch (extr) => Starch (cyto) | C00369_Starch [extracellular] => C00369_Starch [cytoplasmic] | several | - | - | -
Sucrose (extr) => Sucrose (cyto) | C00089_Sucrose [extracellular] => C00089_Sucrose [cytoplasmic] | several | - | - | -
D-Erythrose-4-phosphate (Mito) <=> D-Erythrose-4-phosphate (Cyto) | C00279_D-Erythrose 4-phosphate [mitochondria] <=> C00279_D-Erythrose 4-phosphate [cytoplasmic] | several | - | - | -
1.0 Deoxyguanosine (extr) => 1.0 Deoxyguanosine (cyto) | C00330_Deoxyguanosine [extracellular] => C00330_Deoxyguanosine [cytoplasmic] | several | - | - | -
1.0 Adenosine (extr) => 1.0 Adenosine (cyto) | C00212_Adenosine [extracellular] => C00212_Adenosine [cytoplasmic] | several | - | - | -
1.0 Deoxyinosine (extr) => 1.0 Deoxyinosine (cyto) | C05512_Deoxyinosine [extracellular] => C05512_Deoxyinosine [cytoplasmic] | several | - | - | -
4-Hydroxy-2-oxoglutarate (Mito) <=> 4-Hydroxy-2-oxoglutarate (Cyto) | C01127_4-Hydroxy-2-oxoglutarate [mitochondria] <=> C01127_4-Hydroxy-2-oxoglutarate [cytoplasmic] | several | - | - | -
Acetaldehyde (Mito) <=> Acetaldehyde (Cyto) | C00084_Acetaldehyde [mitochondria] <=> C00084_Acetaldehyde [cytoplasmic] | several | - | - | -
1.0 CoA (extr) => 1.0 CoA (cyto) | C00010_CoA [extracellular] => C00010_CoA [cytoplasmic] | several | - | - | -
1.0 Deoxyadenosine (extr) => 1.0 Deoxyadenosine (cyto) | C00559_Deoxyadenosine [extracellular] => C00559_Deoxyadenosine [cytoplasmic] | several | - | - | -
Hydrogen peroxide (cyto) <=> Hydrogen peroxide (pero) | C00027_Hydrogen peroxide [cytoplasmic] <=> C00027_Hydrogen peroxide [peroxisome] | several | - | - | -
5-Aminopentanal (cyto) <=> 5-Aminopentanal (extr) | C12455_5-Aminopentanal [cytoplasmic] <=> C12455_5-Aminopentanal [extracellular] | several | - | - | -
Pantetheine 4'-phosphate (Mito) <=> Pantetheine 4'-phosphate (Cyto) | C01134_Pantetheine 4'-phosphate [mitochondria] <=> C01134_Pantetheine 4'-phosphate [cytoplasmic] | several | - | - | -
Ammonia (extr) <=> Ammonia (cyto) | C00014_Ammonia [extracellular] <=> C00014_Ammonia [cytoplasmic] | several | - | - | -
1.0 D-Glycerate (extr) => 1.0 D-Glycerate (cyto) | C00258_D-Glycerate [extracellular] => C00258_D-Glycerate [cytoplasmic] | several | - | - | -
1.0 D-Sorbitol (extr) <=> 1.0 D-Sorbitol (cyto) | C00794_D-Sorbitol [extracellular] <=> C00794_D-Sorbitol [cytoplasmic] | several | - | - | -
1.0 D-Gluconic acid (extr) => 1.0 D-Gluconic acid (cyto) | C00257_D-Gluconic acid [extracellular] => C00257_D-Gluconic acid [cytoplasmic] | several | - | - | -
1.0 Xanthosine (extr) => 1.0 Xanthosine (cyto) | C01762_Xanthosine [extracellular] => C01762_Xanthosine [cytoplasmic] | several | - | - | -
L-Isoleucine (Mito) <=> L-Isoleucine (Cyto) | C00407_L-Isoleucine [mitochondria] <=> C00407_L-Isoleucine [cytoplasmic] | several | - | - | -
1.0 NAD+ (extr) => 1.0 NAD+ (cyto) | C00003_NAD+ [extracellular] => C00003_NAD+ [cytoplasmic] | several | - | - | -
NAD+ (cyto) <=> NAD+ (pero) | C00003_NAD+ [cytoplasmic] <=> C00003_NAD+ [peroxisome] | several | - | - | -
1.0 Thiamin diphosphate (extr) => 1.0 Thiamin diphosphate (cyto) | C00068_Thiamin diphosphate [extracellular] => C00068_Thiamin diphosphate [cytoplasmic] | several | - | - | -
4-aminobutanoate (Mito) <=> 4-aminobutanoate (Cyto) | C00334_4-Aminobutanoate [mitochondria] <=> C00334_4-Aminobutanoate [cytoplasmic] | several | - | - | -
Indole-3-acetaldehyde (Mito) <=> Indole-3-acetaldehyde (Cyto) | C00637_Indole-3-acetaldehyde [mitochondria] <=> C00637_Indole-3-acetaldehyde [cytoplasmic] | several | - | - | -
alpha,alpha-Trehalose (extr) => alpha,alpha-Trehalose (cyto) | C01083_alpha,alpha-Trehalose [extracellular] => C01083_alpha,alpha-Trehalose [cytoplasmic] | several | - | - | -
PRPP (Cyto) <=> PRPP (Mito) | C00119_5-Phospho-alpha-D-ribose 1-diphosphate [cytoplasmic] <=> C00119_5-Phospho-alpha-D-ribose 1-diphosphate [mitochondria] | several | - | - | -
1.0 Nitrate (cyto) <=> 1.0 Nitrate (extr) | C00244_Nitrate [cytoplasmic] <=> C00244_Nitrate [extracellular] | several | - | - | -
1.0 Hydrogen sulfide (cyto) <=> 1.0 Hydrogen sulfide (extr) | C00283_Hydrogen sulfide [cytoplasmic] <=> C00283_Hydrogen sulfide [extracellular] | several | - | - | -
1.0 Selenate (cyto) <=> 1.0 Selenate (extr) | C05697_Selenate [cytoplasmic] <=> C05697_Selenate [extracellular] | several | - | - | -
4-Hydroxybenzoate (mito) <=> 4-Hydroxybenzoate (cyto) | C00156_4-Hydroxybenzoate [mitochondria] <=> C00156_4-Hydroxybenzoate [cytoplasmic] | several | - | - | -
1.0 Perillic acid (extr) => 1.0 Perillic acid (cyto) | C11924_Perillic acid [extracellular] => C11924_Perillic acid [cytoplasmic] | several | - | - | -
1.0 D-Sorbitol (extr) => 1.0 D-Sorbitol (cyto) | C00794_D-Sorbitol [extracellular] => C00794_D-Sorbitol [cytoplasmic] | several | - | - | -
1.0 L-Sorbose (cyto) => 1.0 L-Sorbose (extr) | C00247_L-Sorbose [cytoplasmic] => C00247_L-Sorbose [extracellular] | several | - | - | -
NADH (cyto) <=> NADH (pero) | C00004_NADH [cytoplasmic] <=> C00004_NADH [peroxisome] | several | - | - | -
1.0 D-Xylose (extr) => 1.0 D-Xylose (cyto) | C00181_D-Xylose [extracellular] => C00181_D-Xylose [cytoplasmic] | several | - | - | -
1.0 Inosine (extr) => 1.0 Inosine (cyto) | C00294_Inosine [extracellular] => C00294_Inosine [cytoplasmic] | several | - | - | -
sn-Glycerol-3-phosphate transport mitochondrial | C00623_sn-Glycerol 1-phosphate [mitochondria] <=> C00093_sn-Glycerol 3-phosphate [extracellular] | several | - | - | -
1.0 D-Mannose (extr) => 1.0 D-Mannose (cyto) | C00159_D-Mannose [extracellular] => C00159_D-Mannose [cytoplasmic] | several | - | - | -
1.0 D-Mannose (extr) <=> 1.0 D-Mannose (cyto) | C00159_D-Mannose [extracellular] <=> C00159_D-Mannose [cytoplasmic] | several | - | - | -
1.0 D-Mannose (cyto) => 1.0 D-Mannose (extr) | C00159_D-Mannose [cytoplasmic] => C00159_D-Mannose [extracellular] | several | - | - | -
1.0 D-Mannose (extr) + 1.0 H+ (extr) => 1.0 D-Mannose (cyto) + 1.0 H+ (cyto) | C00080_H+ [extracellular] + C00159_D-Mannose [extracellular] => C00080_H+ [cytoplasmic] + C00159_D-Mannose [cytoplasmic] | several | - | - | -
1.0 4-Phospho-L-aspartate (extr) => 1.0 4-Phospho-L-aspartate (cyto) | C03082_4-Phospho-L-aspartate [extracellular] => C03082_4-Phospho-L-aspartate [cytoplasmic] | several | - | - | -
1.0 N-Acetyl-D-glucosaminylphosphatidylinositol (extr) => 1.0 N-Acetyl-D-glucosaminylphosphatidylinositol (cyto) | C01288_N-Acetyl-D-glucosaminylphosphatidylinositol [extracellular] => C01288_N-Acetyl-D-glucosaminylphosphatidylinositol [cytoplasmic] | several | - | - | -
1.0 N-Acetyl-D-glucosaminylphosphatidylinositol (cyto) => 1.0 N-Acetyl-D-glucosaminylphosphatidylinositol (extr) | C01288_N-Acetyl-D-glucosaminylphosphatidylinositol [cytoplasmic] => C01288_N-Acetyl-D-glucosaminylphosphatidylinositol [extracellular] | several | - | - | -
1.0 L-Citrulline (extr) => 1.0 L-Citrulline (cyto) | C00327_L-Citrulline [extracellular] => C00327_L-Citrulline [cytoplasmic] | several | - | - | -
3-methyl-2-oxobutunoic acid (Cyto) <=> 3-methyl-2-oxobutunoic acid (Mito) | C00141_3-Methyl-2-oxobutanoic acid [cytoplasmic] <=> C00141_3-Methyl-2-oxobutanoic acid [mitochondria] | several | - | - | -
3-methyl-2-oxobutonoate (Mito) <=> 3-methyl-2-oxobutonoate (Cyto) | C00141_3-Methyl-2-oxobutanoic acid [mitochondria] <=> C00141_3-Methyl-2-oxobutanoic acid [cytoplasmic] | several | - | - | -
1.0 IDP (cyto) + 1.0 ITP (extr) => 1.0 IDP (extr) + 1.0 ITP (cyto) | C00104_IDP [cytoplasmic] + C00081_ITP [extracellular] => C00104_IDP [extracellular] + C00081_ITP [cytoplasmic] | several | - | - | -
1.0 GDP (extr) + 1.0 ITP (cyto) => 1.0 GDP (cyto) + 1.0 ITP (extr) | C00035_GDP [extracellular] + C00081_ITP [cytoplasmic] => C00081_ITP [extracellular] + C00035_GDP [cytoplasmic] | several | - | - | -
1.0 GDP (cyto) + 1.0 GTP (extr) => 1.0 GDP (extr) + 1.0 GTP (cyto) | C00044_GTP [extracellular] + C00035_GDP [cytoplasmic] => C00044_GTP [cytoplasmic] + C00035_GDP [extracellular] | several | - | - | -
1.0 GDP (extr) + 1.0 IDP (cyto) => 1.0 GDP (cyto) + 1.0 IDP (extr) | C00104_IDP [cytoplasmic] + C00035_GDP [extracellular] => C00104_IDP [extracellular] + C00035_GDP [cytoplasmic] | several | - | - | -
1.0 IDP (extr) + 1.0 ITP (cyto) => 1.0 IDP (cyto) + 1.0 ITP (extr) | C00104_IDP [extracellular] + C00081_ITP [cytoplasmic] => C00104_IDP [cytoplasmic] + C00081_ITP [extracellular] | several | - | - | -
1.0 IDP (cyto) + 1.0 GTP (extr) => 1.0 IDP (extr) + 1.0 GTP (cyto) | C00104_IDP [cytoplasmic] + C00044_GTP [extracellular] => C00104_IDP [extracellular] + C00044_GTP [cytoplasmic] | several | - | - | -
1.0 ITP (cyto) + 1.0 GTP (extr) => 1.0 GTP (cyto) + 1.0 ITP (extr) | C00044_GTP [extracellular] + C00081_ITP [cytoplasmic] => C00081_ITP [extracellular] + C00044_GTP [cytoplasmic] | several | - | - | -
1.0 beta-D-Glucose (extr) <=> 1.0 beta-D-Glucose (cyto) | C00221_beta-D-Glucose [extracellular] <=> C00221_beta-D-Glucose [cytoplasmic] | several | - | - | -
1.0 beta-D-Glucose (cyto) => 1.0 beta-D-Glucose (extr) | C00221_beta-D-Glucose [cytoplasmic] => C00221_beta-D-Glucose [extracellular] | several | - | - | -
1.0 beta-D-Glucose (extr) => 1.0 beta-D-Glucose (cyto) | C00221_beta-D-Glucose [extracellular] => C00221_beta-D-Glucose [cytoplasmic] | several | - | - | -
1.0 Peptide diphthine (extr) => 1.0 Peptide diphthine (cyto) | C01573_Peptide diphthine [extracellular] => C01573_Peptide diphthine [cytoplasmic] | several | - | - | -
1.0 3-Sulfino-L-alanine (extr) => 1.0 3-Sulfino-L-alanine (cyto) | C00606_3-Sulfino-L-alanine [extracellular] => C00606_3-Sulfino-L-alanine [cytoplasmic] | several | - | - | -
1.0 D-Galactose (cyto) => 1.0 D-Galactose (extr) | C00124_D-Galactose [cytoplasmic] => C00124_D-Galactose [extracellular] | several | - | - | -
1.0 D-Galactose (extr) <=> 1.0 D-Galactose (cyto) | C00124_D-Galactose [extracellular] <=> C00124_D-Galactose [cytoplasmic] | several | - | - | -
1.0 D-Galactose (extr) => 1.0 D-Galactose (cyto) | C00124_D-Galactose [extracellular] => C00124_D-Galactose [cytoplasmic] | several | - | - | -
1.0 D-Galactose (extr) + 1.0 H+ (extr) => 1.0 D-Galactose (cyto) + 1.0 H+ (cyto) | C00080_H+ [extracellular] + C00124_D-Galactose [extracellular] => C00080_H+ [cytoplasmic] + C00124_D-Galactose [cytoplasmic] | several | - | - | -
1.0 L-Kynurenine (extr) => 1.0 L-Kynurenine (cyto) | C00328_L-Kynurenine [extracellular] => C00328_L-Kynurenine [cytoplasmic] | several | - | - | -
1.0 1-Phosphatidyl-D-myo-inositol 4,5-bisphosphate (extr) => 1.0 1-Phosphatidyl-D-myo-inositol 4,5-bisphosphate (cyto) | C04637_1-Phosphatidyl-D-myo-inositol 4,5-bisphosphate [extracellular] => C04637_1-Phosphatidyl-D-myo-inositol 4,5-bisphosphate [cytoplasmic] | several | - | - | -
1.0 1-Phosphatidyl-D-myo-inositol 4,5-bisphosphate (cyto) => 1.0 1-Phosphatidyl-D-myo-inositol 4,5-bisphosphate (extr) | C04637_1-Phosphatidyl-D-myo-inositol 4,5-bisphosphate [cytoplasmic] => C04637_1-Phosphatidyl-D-myo-inositol 4,5-bisphosphate [extracellular] | several | - | - | -
1.0 6-(alpha-D-Glucosaminyl)-1-phosphatidyl-1D-myo-inositol (cyto) => 1.0 6-(alpha-D-Glucosaminyl)-1-phosphatidyl-1D-myo-inositol (extr) | C04248_6-(alpha-D-Glucosaminyl)-1-phosphatidyl-1D-myo-inositol [cytoplasmic] => C04248_6-(alpha-D-Glucosaminyl)-1-phosphatidyl-1D-myo-inositol [extracellular] | several | - | - | -
1.0 6-(alpha-D-Glucosaminyl)-1-phosphatidyl-1D-myo-inositol (extr) => 1.0 6-(alpha-D-Glucosaminyl)-1-phosphatidyl-1D-myo-inositol (cyto) | C04248_6-(alpha-D-Glucosaminyl)-1-phosphatidyl-1D-myo-inositol [extracellular] => C04248_6-(alpha-D-Glucosaminyl)-1-phosphatidyl-1D-myo-inositol [cytoplasmic] | several | - | - | -
1.0 L-Asparagine (extr) => 1.0 L-Asparagine (cyto) | C00152_L-Asparagine [extracellular] => C00152_L-Asparagine [cytoplasmic] | several | - | - | -
1.0 L-Tyrosine (extr) => 1.0 L-Tyrosine (cyto) | C00082_L-Tyrosine [extracellular] => C00082_L-Tyrosine [cytoplasmic] | several | - | - | -
1.0 D-Alanine (extr) => 1.0 D-Alanine (cyto) | C00133_D-Alanine [extracellular] => C00133_D-Alanine [cytoplasmic] | several | - | - | -
1.0 L-Rhamnofuranose (extr) => 1.0 L-Rhamnofuranose (cyto) | C02431_L-Rhamnofuranose [extracellular] => C02431_L-Rhamnofuranose [cytoplasmic] | several | - | - | -
1.0 L-Rhamnofuranose (extr) <=> 1.0 L-Rhamnofuranose (cyto) | C02431_L-Rhamnofuranose [extracellular] <=> C02431_L-Rhamnofuranose [cytoplasmic] | several | - | - | -
1.0 L-Rhamnofuranose (cyto) => 1.0 L-Rhamnofuranose (extr) | C02431_L-Rhamnofuranose [cytoplasmic] => C02431_L-Rhamnofuranose [extracellular] | several | - | - | -
1.0 L-Histidine (extr) => 1.0 L-Histidine (cyto) | C00135_L-Histidine [extracellular] => C00135_L-Histidine [cytoplasmic] | several | - | - | -
1.0 N-Carbamoyl-L-aspartate (extr) => 1.0 N-Carbamoyl-L-aspartate (cyto) | C00438_N-Carbamoyl-L-aspartate [extracellular] => C00438_N-Carbamoyl-L-aspartate [cytoplasmic] | several | - | - | -
5,10-Methylenetetrahydrofolate (cyto) <=> 5,10-Methylenetetrahydrofolate (mito) | C00143_5,10-Methylenetetrahydrofolate [cytoplasmic] <=> C00143_5,10-Methylenetetrahydrofolate [mitochondria] | several | - | - | -
1.0 L-4-Hydroxyglutamate semialdehyde (extr) => 1.0 L-4-Hydroxyglutamate semialdehyde (cyto) | C05938_L-4-Hydroxyglutamate semialdehyde [extracellular] => C05938_L-4-Hydroxyglutamate semialdehyde [cytoplasmic] | several | - | - | -
1.0 1-Phosphatidyl-1D-myo-inositol 3,4-bisphosphate (extr) => 1.0 1-Phosphatidyl-1D-myo-inositol 3,4-bisphosphate (cyto) | C11554_1-Phosphatidyl-1D-myo-inositol 3,4-bisphosphate [extracellular] => C11554_1-Phosphatidyl-1D-myo-inositol 3,4-bisphosphate [cytoplasmic] | several | - | - | -
1.0 1-Phosphatidyl-1D-myo-inositol 3,4-bisphosphate (cyto) => 1.0 1-Phosphatidyl-1D-myo-inositol 3,4-bisphosphate (extr) | C11554_1-Phosphatidyl-1D-myo-inositol 3,4-bisphosphate [cytoplasmic] => C11554_1-Phosphatidyl-1D-myo-inositol 3,4-bisphosphate [extracellular] | several | - | - | -
1.0 L-Allothreonine (extr) => 1.0 L-Allothreonine (cyto) | C05519_L-Allothreonine [extracellular] => C05519_L-Allothreonine [cytoplasmic] | several | - | - | -
1.0 1-Phosphatidyl-1D-myo-inositol 4-phosphate (cyto) => 1.0 1-Phosphatidyl-1D-myo-inositol 4-phosphate (extr) | C01277_1-Phosphatidyl-1D-myo-inositol 4-phosphate [cytoplasmic] => C01277_1-Phosphatidyl-1D-myo-inositol 4-phosphate [extracellular] | several | - | - | -
1.0 1-Phosphatidyl-1D-myo-inositol 4-phosphate (extr) => 1.0 1-Phosphatidyl-1D-myo-inositol 4-phosphate (cyto) | C01277_1-Phosphatidyl-1D-myo-inositol 4-phosphate [extracellular] => C01277_1-Phosphatidyl-1D-myo-inositol 4-phosphate [cytoplasmic] | several | - | - | -
1.0 O-Phospho-L-homoserine (extr) => 1.0 O-Phospho-L-homoserine (cyto) | C01102_O-Phospho-L-homoserine [extracellular] => C01102_O-Phospho-L-homoserine [cytoplasmic] | several | - | - | -
1.0 O-Succinyl-L-homoserine (extr) => 1.0 O-Succinyl-L-homoserine (cyto) | C01118_O-Succinyl-L-homoserine [extracellular] => C01118_O-Succinyl-L-homoserine [cytoplasmic] | several | - | - | -
1.0 L-Aspartate 4-semialdehyde (extr) => 1.0 L-Aspartate 4-semialdehyde (cyto) | C00441_L-Aspartate 4-semialdehyde [extracellular] => C00441_L-Aspartate 4-semialdehyde [cytoplasmic] | several | - | - | -
1.0 D-Arginine (extr) => 1.0 D-Arginine (cyto) | C00792_D-Arginine [extracellular] => C00792_D-Arginine [cytoplasmic] | several | - | - | -
1.0 D-Glutamate (extr) => 1.0 D-Glutamate (cyto) | C00217_D-Glutamate [extracellular] => C00217_D-Glutamate [cytoplasmic] | several | - | - | -
1.0 Hydrochloric acid (cyto) <=> 1.0 Hydrochloric acid (extr) | C01327_Hydrochloric acid [cytoplasmic] <=> C01327_Hydrochloric acid [extracellular] | several | - | - | -
1.0 Hydrochloric acid (extr) => 1.0 Hydrochloric acid (cyto) | C01327_Hydrochloric acid [extracellular] => C01327_Hydrochloric acid [cytoplasmic] | several | - | - | -
1.0 Creatine (extr) => 1.0 Creatine (cyto) | C00300_Creatine [extracellular] => C00300_Creatine [cytoplasmic] | several | - | - | -
1.0 D-Serine (extr) => 1.0 D-Serine (cyto) | C00740_D-Serine [extracellular] => C00740_D-Serine [cytoplasmic] | several | - | - | -
1.0 N6,N6,N6-Trimethyl-L-lysine (extr) => 1.0 N6,N6,N6-Trimethyl-L-lysine (cyto) | C03793_N6,N6,N6-Trimethyl-L-lysine [extracellular] => C03793_N6,N6,N6-Trimethyl-L-lysine [cytoplasmic] | several | - | - | -
1.0 N-Acetylornithine (extr) => 1.0 N-Acetylornithine (cyto) | C00437_N-Acetylornithine [extracellular] => C00437_N-Acetylornithine [cytoplasmic] | several | - | - | -
1.0 Selenite (extr) => 1.0 Selenite (cyto) | C05684_Selenite [extracellular] => C05684_Selenite [cytoplasmic] | several | - | - | -
1.0 Selenite (cyto) <=> 1.0 Selenite (extr) | C05684_Selenite [cytoplasmic] <=> C05684_Selenite [extracellular] | several | - | - | -
1.0 Selenite (extr) + 1.0 H+ (extr) => 1.0 H+ (cyto) + 1.0 Selenite (cyto) | C05684_Selenite [extracellular] + C00080_H+ [extracellular] => C00080_H+ [cytoplasmic] + C05684_Selenite [cytoplasmic] | several | - | - | -
1.0 L-Selenocysteine (extr) => 1.0 L-Selenocysteine (cyto) | C05688_L-Selenocysteine [extracellular] => C05688_L-Selenocysteine [cytoplasmic] | several | - | - | -
1.0 1-Phosphatidyl-1D-myo-inositol 3-phosphate (cyto) => 1.0 1-Phosphatidyl-1D-myo-inositol 3-phosphate (extr) | C04549_1-Phosphatidyl-1D-myo-inositol 3-phosphate [cytoplasmic] => C04549_1-Phosphatidyl-1D-myo-inositol 3-phosphate [extracellular] | several | - | - | -
1.0 1-Phosphatidyl-1D-myo-inositol 3-phosphate (extr) => 1.0 1-Phosphatidyl-1D-myo-inositol 3-phosphate (cyto) | C04549_1-Phosphatidyl-1D-myo-inositol 3-phosphate [extracellular] => C04549_1-Phosphatidyl-1D-myo-inositol 3-phosphate [cytoplasmic] | several | - | - | -
1.0 L-2-Aminoadipate (extr) => 1.0 L-2-Aminoadipate (cyto) | C00956_L-2-Aminoadipate [extracellular] => C00956_L-2-Aminoadipate [cytoplasmic] | several | - | - | -
1.0 Phosphatidylinositol-3,4,5-trisphosphate (cyto) => 1.0 Phosphatidylinositol-3,4,5-trisphosphate (extr) | C05981_Phosphatidylinositol-3,4,5-trisphosphate [cytoplasmic] => C05981_Phosphatidylinositol-3,4,5-trisphosphate [extracellular] | several | - | - | -
1.0 Phosphatidylinositol-3,4,5-trisphosphate (extr) => 1.0 Phosphatidylinositol-3,4,5-trisphosphate (cyto) | C05981_Phosphatidylinositol-3,4,5-trisphosphate [extracellular] => C05981_Phosphatidylinositol-3,4,5-trisphosphate [cytoplasmic] | several | - | - | -
1.0 3,4-Dihydroxy-L-phenylalanine (extr) => 1.0 3,4-Dihydroxy-L-phenylalanine (cyto) | C00355_3,4-Dihydroxy-L-phenylalanine [extracellular] => C00355_3,4-Dihydroxy-L-phenylalanine [cytoplasmic] | several | - | - | -
1.0 D-Ornithine (extr) => 1.0 D-Ornithine (cyto) | C00515_D-Ornithine [extracellular] => C00515_D-Ornithine [cytoplasmic] | several | - | - | -
1.0 D-Tryptophan (extr) => 1.0 D-Tryptophan (cyto) | C00525_D-Tryptophan [extracellular] => C00525_D-Tryptophan [cytoplasmic] | several | - | - | -
1.0 Cystathionine (extr) => 1.0 Cystathionine (cyto) | C00542_Cystathionine [extracellular] => C00542_Cystathionine [cytoplasmic] | several | - | - | -
1.0 cis-4-Hydroxy-D-proline (extr) => 1.0 cis-4-Hydroxy-D-proline (cyto) | C03440_cis-4-Hydroxy-D-proline [extracellular] => C03440_cis-4-Hydroxy-D-proline [cytoplasmic] | several | - | - | -
1.0 Carbamate (extr) => 1.0 Carbamate (cyto) | C01563_Carbamate [extracellular] => C01563_Carbamate [cytoplasmic] | several | - | - | -
1.0 D-Proline (extr) => 1.0 D-Proline (cyto) | C00763_D-Proline [extracellular] => C00763_D-Proline [cytoplasmic] | several | - | - | -
1.0 L-Homocysteine (extr) => 1.0 L-Homocysteine (cyto) | C00155_L-Homocysteine [extracellular] => C00155_L-Homocysteine [cytoplasmic] | several | - | - | -
1.0 L-Cystine (extr) => 1.0 L-Cystine (cyto) | C00491_L-Cystine [extracellular] => C00491_L-Cystine [cytoplasmic] | several | - | - | -
1.0 Allantoate (extr) => 1.0 Allantoate (cyto) | C00499_Allantoate [extracellular] => C00499_Allantoate [cytoplasmic] | several | - | - | -
1.0 Peptide diphthamide (extr) => 1.0 Peptide diphthamide (cyto) | C02872_Peptide diphthamide [extracellular] => C02872_Peptide diphthamide [cytoplasmic] | several | - | - | -
1.0 L-Leucine (extr) => 1.0 L-Leucine (cyto) | C00123_L-Leucine [extracellular] => C00123_L-Leucine [cytoplasmic] | several | - | - | -
1.0 Phenylacetic acid (extr) => 1.0 Phenylacetic acid (cyto) | C07086_Phenylacetic acid [extracellular] => C07086_Phenylacetic acid [cytoplasmic] | several | - | - | -
1.0 1-Phosphatidyl-D-myo-inositol (cyto) => 1.0 1-Phosphatidyl-D-myo-inositol (extr) | C01194_1-Phosphatidyl-D-myo-inositol [cytoplasmic] => C01194_1-Phosphatidyl-D-myo-inositol [extracellular] | several | - | - | -
1.0 1-Phosphatidyl-D-myo-inositol (extr) => 1.0 1-Phosphatidyl-D-myo-inositol (cyto) | C01194_1-Phosphatidyl-D-myo-inositol [extracellular] => C01194_1-Phosphatidyl-D-myo-inositol [cytoplasmic] | several | - | - | -
1.0 L-Isoleucine (extr) => 1.0 L-Isoleucine (cyto) | C00407_L-Isoleucine [extracellular] => C00407_L-Isoleucine [cytoplasmic] | several | - | - | -
1.0 1-Phosphatidyl-1D-myo-inositol 3,5-bisphosphate (cyto) => 1.0 1-Phosphatidyl-1D-myo-inositol 3,5-bisphosphate (extr) | C11556_1-Phosphatidyl-1D-myo-inositol 3,5-bisphosphate [cytoplasmic] => C11556_1-Phosphatidyl-1D-myo-inositol 3,5-bisphosphate [extracellular] | several | - | - | -
1.0 1-Phosphatidyl-1D-myo-inositol 3,5-bisphosphate (extr) => 1.0 1-Phosphatidyl-1D-myo-inositol 3,5-bisphosphate (cyto) | C11556_1-Phosphatidyl-1D-myo-inositol 3,5-bisphosphate [extracellular] => C11556_1-Phosphatidyl-1D-myo-inositol 3,5-bisphosphate [cytoplasmic] | several | - | - | -
1.0 L-Cysteine (extr) => 1.0 L-Cysteine (cyto) | C00097_L-Cysteine [extracellular] => C00097_L-Cysteine [cytoplasmic] | several | - | - | -
1.0 L-Glutamate 5-semialdehyde (extr) => 1.0 L-Glutamate 5-semialdehyde (cyto) | C01165_L-Glutamate 5-semialdehyde [extracellular] => C01165_L-Glutamate 5-semialdehyde [cytoplasmic] | several | - | - | -
1.0 1-Phosphatidyl-1D-myo-inositol 5-phosphate (extr) => 1.0 1-Phosphatidyl-1D-myo-inositol 5-phosphate (cyto) | C11557_1-Phosphatidyl-1D-myo-inositol 5-phosphate [extracellular] => C11557_1-Phosphatidyl-1D-myo-inositol 5-phosphate [cytoplasmic] | several | - | - | -
1.0 1-Phosphatidyl-1D-myo-inositol 5-phosphate (cyto) => 1.0 1-Phosphatidyl-1D-myo-inositol 5-phosphate (extr) | C11557_1-Phosphatidyl-1D-myo-inositol 5-phosphate [cytoplasmic] => C11557_1-Phosphatidyl-1D-myo-inositol 5-phosphate [extracellular] | several | - | - | -
1.0 (S)-2-Aminobutanoate (extr) => 1.0 (S)-2-Aminobutanoate (cyto) | C02356_(S)-2-Aminobutanoate [extracellular] => C02356_(S)-2-Aminobutanoate [cytoplasmic] | several | - | - | -
1.0 L-Proline (extr) => 1.0 L-Proline (cyto) | C00148_L-Proline [extracellular] => C00148_L-Proline [cytoplasmic] | several | - | - | -
1.0 D-Ornithine (extr) + 1.0 H+ (extr) => 1.0 D-Ornithine (cyto) + 1.0 H+ (cyto) | C00515_D-Ornithine [extracellular] + C00080_H+ [extracellular] => C00515_D-Ornithine [cytoplasmic] + C00080_H+ [cytoplasmic] | several | - | - | -
1.0 10-Formyltetrahydrofolate (extr) + 1.0 H+ (extr) => 1.0 H+ (cyto) + 1.0 10-Formyltetrahydrofolate (cyto) | C00080_H+ [extracellular] + C00234_10-Formyltetrahydrofolate [extracellular] => C00080_H+ [cytoplasmic] + C00234_10-Formyltetrahydrofolate [cytoplasmic] | several | - | - | -
1.0 O-Phospho-L-homoserine (extr) + 1.0 H+ (extr) => 1.0 H+ (cyto) + 1.0 O-Phospho-L-homoserine (cyto) | C01102_O-Phospho-L-homoserine [extracellular] + C00080_H+ [extracellular] => C01102_O-Phospho-L-homoserine [cytoplasmic] + C00080_H+ [cytoplasmic] | several | - | - | -
1.0 Pyridoxal phosphate (extr) + 1.0 H+ (extr) => 1.0 H+ (cyto) + 1.0 Pyridoxal phosphate (cyto) | C00080_H+ [extracellular] + C00018_Pyridoxal phosphate [extracellular] => C00080_H+ [cytoplasmic] + C00018_Pyridoxal phosphate [cytoplasmic] | several | - | - | -
1.0 (3S)-3-Hydroxy-N6,N6,N6-trimethyl-L-lysine (extr) => 1.0 (3S)-3-Hydroxy-N6,N6,N6-trimethyl-L-lysine (cyto) | C01259_(3S)-3-Hydroxy-N6,N6,N6-trimethyl-L-lysine [extracellular] => C01259_(3S)-3-Hydroxy-N6,N6,N6-trimethyl-L-lysine [cytoplasmic] | several | - | - | -
1.0 L-Pyrrolysine (extr) => 1.0 L-Pyrrolysine (cyto) | C16138_L-Pyrrolysine [extracellular] => C16138_L-Pyrrolysine [cytoplasmic] | several | - | - | -
1.0 S-Alkyl-L-cysteine (extr) => 1.0 S-Alkyl-L-cysteine (cyto) | C02749_S-Alkyl-L-cysteine [extracellular] => C02749_S-Alkyl-L-cysteine [cytoplasmic] | several | - | - | -
1.0 Quinate (extr) + 1.0 H+ (extr) => 1.0 Quinate (cyto) + 1.0 H+ (cyto) | C00080_H+ [extracellular] + C00296_Quinate [extracellular] => C00080_H+ [cytoplasmic] + C00296_Quinate [cytoplasmic] | several | - | - | -
1.0 Nicotinamide (extr) + 1.0 H+ (extr) => 1.0 Nicotinamide (cyto) + 1.0 H+ (cyto) | C00153_Nicotinamide [extracellular] + C00080_H+ [extracellular] => C00080_H+ [cytoplasmic] + C00153_Nicotinamide [cytoplasmic] | several | - | - | -
1.0 L-2-Aminoadipate (extr) + 1.0 H+ (extr) => 1.0 L-2-Aminoadipate (cyto) + 1.0 H+ (cyto) | C00956_L-2-Aminoadipate [extracellular] + C00080_H+ [extracellular] => C00956_L-2-Aminoadipate [cytoplasmic] + C00080_H+ [cytoplasmic] | several | - | - | -
1.0 Allantoate (extr) + 1.0 H+ (extr) => 1.0 Allantoate (cyto) + 1.0 H+ (cyto) | C00499_Allantoate [extracellular] + C00080_H+ [extracellular] => C00499_Allantoate [cytoplasmic] + C00080_H+ [cytoplasmic] | several | - | - | -
1.0 D-Serine (extr) + 1.0 H+ (extr) => 1.0 H+ (cyto) + 1.0 D-Serine (cyto) | C00080_H+ [extracellular] + C00740_D-Serine [extracellular] => C00080_H+ [cytoplasmic] + C00740_D-Serine [cytoplasmic] | several | - | - | -
1.0 N6,N6,N6-Trimethyl-L-lysine (extr) + 1.0 H+ (extr) => 1.0 H+ (cyto) + 1.0 N6,N6,N6-Trimethyl-L-lysine (cyto) | C00080_H+ [extracellular] + C03793_N6,N6,N6-Trimethyl-L-lysine [extracellular] => C00080_H+ [cytoplasmic] + C03793_N6,N6,N6-Trimethyl-L-lysine [cytoplasmic] | several | - | - | -
1.0 N-Acetyl-L-aspartate (extr) => 1.0 N-Acetyl-L-aspartate (cyto) | C01042_N-Acetyl-L-aspartate [extracellular] => C01042_N-Acetyl-L-aspartate [cytoplasmic] | several | - | - | -
1.0 D-Glutamine (extr) => 1.0 D-Glutamine (cyto) | C00819_D-Glutamine [extracellular] => C00819_D-Glutamine [cytoplasmic] | several | - | - | -
1.0 D-Proline (extr) + 1.0 H+ (extr) => 1.0 H+ (cyto) + 1.0 D-Proline (cyto) | C00763_D-Proline [extracellular] + C00080_H+ [extracellular] => C00763_D-Proline [cytoplasmic] + C00080_H+ [cytoplasmic] | several | - | - | -
1.0 P1,P6-Bis(5'-adenosyl)hexaphosphate (extr) + 1.0 H+ (extr) => 1.0 P1,P6-Bis(5'-adenosyl)hexaphosphate (cyto) + 1.0 H+ (cyto) | C00080_H+ [extracellular] + C20190_P1,P6-Bis(5'-adenosyl)hexaphosphate [extracellular] => C00080_H+ [cytoplasmic] + C20190_P1,P6-Bis(5'-adenosyl)hexaphosphate [cytoplasmic] | several | - | - | -
1.0 Guanine (extr) + 1.0 H+ (extr) => 1.0 Guanine (cyto) + 1.0 H+ (cyto) | C00242_Guanine [extracellular] + C00080_H+ [extracellular] => C00242_Guanine [cytoplasmic] + C00080_H+ [cytoplasmic] | several | - | - | -
1.0 myo-Inositol (extr) + 1.0 H+ (extr) => 1.0 myo-Inositol (cyto) + 1.0 H+ (cyto) | C00137_myo-Inositol [extracellular] + C00080_H+ [extracellular] => C00080_H+ [cytoplasmic] + C00137_myo-Inositol [cytoplasmic] | several | - | - | -
1.0 beta-Alanine (extr) => 1.0 beta-Alanine (cyto) | C00099_beta-Alanine [extracellular] => C00099_beta-Alanine [cytoplasmic] | several | - | - | -